One subsystem of 29522.32 (emmamglass/ProbioticsAndWomensHealth), a genome-scale metabolic model of Brachyspira aalborgi: 19 reactions and 33 genes.
The model file names no subsystems; reactions are grouped by the subsystem or pathway that their identifiers have in BiGG, VMH, KEGG or MetaCyc, so a group may be only a fragment of its pathway.
Identifiers like bhy:BHWA1_01761 are KEGG genes, often of other species, which seem to stand in for this genome's matching genes.

- beta-D-Mannose + Protein N-pros-phosphohistidine ⇌ D-mannose-6-phosphate + Protein histidine in the cytosol. Protein-N(pai)-phosphohistidine:sugar N(pai)-phosphotransferase (EC 2.7.1.69), encoded by bhy:BHWA1_01761 or lca:LSEI_2776 or bip:Bint_0039 or bip:Bint_0044.
- D-Mannose1-phosphate ⇌ D-mannose-6-phosphate in the cytosol. D-Mannose 6-phosphate 1,6-phosphomutase (EC 5.4.2.8), encoded by bbag:E1O_12680 or bhy:BHWA1_02285 or bhy:BHWA1_02645.
- D-mannose-6-phosphate ⇌ 6-O-phosphonato-beta-D-fructofuranose in the cytosol. D-mannose-6-phosphate aldose-ketose-isomerase (EC 5.3.1.8), encoded by bip:Bint_1692.
- Allulose 6-phosphate ⇌ 6-O-phosphonato-beta-D-fructofuranose in the cytosol. D-allulose-6-phosphate 3-epimerase (EC 5.1.3.-), encoded by bpw:WESB_1173.
- D-Fructose + ATP ⇌ ADP + H+ + 6-O-phosphonato-beta-D-fructofuranose in the cytosol. ATP:D-fructose 6-phosphotransferase (EC 2.7.1.1, 2.7.1.4), encoded by brm:Bmur_0018.
- D-Mannitol + Protein N-pros-phosphohistidine ⇌ 1-O-phosphonato-D-mannitol + Protein histidine in the cytosol. Protein-N(pai)-phosphohistidine:sugar N(pai)-phosphotransferase (EC 2.7.1.69), encoded by dat:HRM2_08670.
- D-Fructose + Protein N-pros-phosphohistidine ⇌ D-fructose-1-phosphate + Protein histidine in the cytosol. Protein-N(pai)-phosphohistidine:sugar N(pai)-phosphotransferase (EC 2.7.1.69), encoded by bpo:BP951000_1120 or tto:Thethe_01704 or fmo:C4N19_04445.
- D-fructose-1-phosphate + ATP ⇌ ADP + H+ + D-fructose-1,6-bisphosphate in the cytosol. Fructose-1-Phosphate Kinase (EC 2.7.1.56), encoded by bip:Bint_2037 or bhd:BHYOB78_08405.
- D-fructose-1-phosphate ⇌ D-Glyceraldehyde + Glycerone-phosphate in the cytosol. D-Fructose 1-phosphate D-glyceraldehyde-3-phosphate-lyase (EC 4.1.2.13), encoded by lacy:A4V08_03065 or dov:DSCO28_33870 or rpln:B1209_26595 or bpo:BP951000_1611.
- L-Fuculose1-phosphate ⇌ Glycerone-phosphate + L-Lactaldehyde in the cytosol. L-Fuculose-1-Phosphate Lactaldehyde-Lyase (EC 4.1.2.17), encoded by rpne:NCTC8284_00979 or brm:Bmur_2494.
- D-Allose + ATP ⇌ D-Allose 6-phosphate + ADP + H+ in the cytosol. ATP:D-allose 6-phosphotransferase (EC 2.7.1.55), encoded by bpw:WESB_1174.
- D-Allose 6-phosphate ⇌ Allulose 6-phosphate in the cytosol. D-Allose-6-Phosphate Aldose-Ketose-Isomerase (EC 5.3.1.-), encoded by brm:Bmur_2385 or bhp:BHAMNSH16_03245.
- GTP + D-Mannose1-phosphate → PPi + GDP-mannose in the cytosol. Mannose-1-Phosphate Guanylyltransferase (EC 2.7.7.13), encoded by ful:C4N20_04100 or bhy:BHWA1_02175.
- GDP-mannose → GDP-4-dehydro-D-rhamnose + H2O in the cytosol. GDP-D-mannose 4,6-dehydratase (EC 4.2.1.47), encoded by bhp:BHAMNSH16_01945.
- NADPH + H+ + GDP-4-dehydro-D-rhamnose ⇌ GDP-L-fucose + NADP in the cytosol. GDP-L-fucose synthase (EC 1.1.1.271), encoded by bpw:WESB_0368.
- L-Fucose ⇌ L-Fuculose in the cytosol. L-Fucose Aldose-Ketose-Isomerase (EC 5.3.1.25, 5.3.1.3), encoded by brm:Bmur_2489.
- ALPHA-D-GLUCOSE ⇌ D-Fructose in the cytosol. alpha-D-Glucose aldose-ketose-isomerase (EC 5.3.1.5), encoded by bhp:BHAMNSH16_02175.
- NAD + Sorbitol ⇌ NADH + H+ + D-Fructose in the cytosol. D-Glucitol:NAD+ 2-oxidoreductase (EC 1.1.1.124, 1.1.1.138, 1.1.1.14), encoded by amt:Amet_0590.
- L-Rhamnulose + ATP ⇌ L-Rhamnulose 1-phosphate + ADP + H+ in the cytosol. ATP:L-rhamnulose 1-phosphotransferase (EC 2.7.1.5), encoded by bpj:B2904_orf1428.

Genes: brm:Bmur_2385, bhp:BHAMNSH16_03245, bhy:BHWA1_01761, lca:LSEI_2776, bip:Bint_0039, bip:Bint_0044, bhp:BHAMNSH16_01945, bip:Bint_2037, bhd:BHYOB78_08405, bbag:E1O_12680, bhy:BHWA1_02285, bhy:BHWA1_02645, lacy:A4V08_03065, dov:DSCO28_33870, rpln:B1209_26595, bpo:BP951000_1611, rpne:NCTC8284_00979, brm:Bmur_2494, bpw:WESB_1174, bpw:WESB_0368, ful:C4N20_04100, bhy:BHWA1_02175, dat:HRM2_08670, bpw:WESB_1173, brm:Bmur_0018, bpo:BP951000_1120, tto:Thethe_01704, fmo:C4N19_04445, brm:Bmur_2489, bip:Bint_1692, bhp:BHAMNSH16_02175, bpj:B2904_orf1428, amt:Amet_0590

Subsystem: Fructose and mannose metabolism